Reactions with no subsystem in an organism or community that the file does not name (part 5 of 8)
Subsystem of bin_169 (David-Lee86/min-com-choc), a genome-scale metabolic model of an organism or community that the file does not name. It holds 1227 reactions and 1249 genes.

633. RXN-22611
   Und-PP-Mur2Ac-L-Ala-γ-D-Glu-DAP-D-Ala-D-Lac + UDP-N-acetyl-α-D-glucosamine -> β-D-GlcNAc-(1→4)-Mur2Ac(oyl-L-Ala-γ-D-Glu-DAP-D-Ala-D-Lac)-PP-Und + UDP + H+  (cytosol)
   Genes: bin_169_contig20_8014_9072_-

634. RXN-22613
   β-D-GlcNAc-(1→4)-Mur2Ac(oyl-L-Ala-γ-D-Glu-DAP-D-Ala-D-Lac)-PP-Und + H2O -> ditrans,octacis-undecaprenyldiphospho-N-acetyl-(N-acetylglucosaminyl)muramate + L-alanyl-γ-D-glutamyl-meso-2,6-diaminopimeloyl-D-alanyl-D-lactate + H+  (cytosol)
   Genes: (bin_169_contig34_41039_41896_-) or (bin_169_contig64_24981_26630_-) or (bin_169_contig26_10383_10934_+) or (bin_169_contig71_9436_9873_-) or (bin_169_contig77_436_1620_-) or (bin_169_contig71_9050_9439_-)

635. phospho-N-acetylmuramoyl-pentapeptide-transferase (RXN-8975)
   UDP-N-acetyl-α-D-muramoyl-L-alanyl-γ-D-glutamyl-L-lysyl-D-alanyl-D-alanine + di-trans,octa-cis-undecaprenyl phosphate <-> Und-PP-Mur2Ac-L-Ala-γ-D-Glu-L-Lys-D-Ala-D-Ala + UMP  (cytosol)
   Genes: (bin_169_contig72_132229_132435_+) or (bin_169_contig20_11602_12684_-) or (bin_169_contig47_65945_66802_-) or (bin_169_contig72_132426_132803_+)

636. MurG transferase (RXN-8976)
   Und-PP-Mur2Ac-L-Ala-γ-D-Glu-L-Lys-D-Ala-D-Ala + UDP-N-acetyl-α-D-glucosamine <-> H+ + Und-PP-β-D-GlcNAc-(1->4)-MurNAc-L-Ala-γ-D-Glu-L-Lys-D-Ala-D-Ala + UDP  (cytosol)
   Genes: bin_169_contig20_8014_9072_-

637. phospho-N-acetylmuramoyl-pentapeptide-transferase (RXN-11347)
   UDP-N-acetyl-α-D-muramoyl-L-alanyl-γ-D-glutamyl-L-lysyl-D-alanine + di-trans,octa-cis-undecaprenyl phosphate <-> Und-PP-Mur2Ac-L-Ala-γ-D-Glu-L-Lys-D-Ala + UMP  (cytosol)
   Genes: (bin_169_contig72_132229_132435_+) or (bin_169_contig20_11602_12684_-) or (bin_169_contig47_65945_66802_-) or (bin_169_contig72_132426_132803_+)

638. RXN-11346
   Und-PP-Mur2Ac-L-Ala-γ-D-Glu-L-Lys-D-Ala + UDP-N-acetyl-α-D-glucosamine <-> H+ + Und-PP-β-D-GlcNAc-(1→4)-Mur2Ac-L-Ala-γ-D-Glu-L-Lys-D-Ala + UDP  (cytosol)
   Genes: bin_169_contig20_8014_9072_-

639. RXN-6380
   UDP-N-acetyl-α-D-glucosamine + trans,octacis-decaprenyl phosphate <-> N-acetyl-α-D-glucosaminyl-diphospho-trans,octacis-decaprenol + UMP  (cytosol)
   Genes: bin_169_contig47_65945_66802_-

640. RXN-19547
   felinine + H2O -> 3-methyl-3-sulfanylbutan-1-ol + pyruvate + ammonium  (cytosol)
   Genes: (bin_169_contig43_36491_37402_-) or (bin_169_contig4_28000_28728_+) or (bin_169_contig3_5175_6194_+) or (bin_169_contig24_1_675_+) or (bin_169_contig4_28821_29033_+) or (bin_169_contig69_20340_21479_+)

641. UDP-N-acetylmuramoyl-L-alanyl-D-glutamyl-L-lysine:alanyl-D-alanine (6.3.2.10-RXN)
   UDP-N-acetyl-α-D-muramoyl-L-alanyl-γ-D-glutamyl-L-lysine + D-alanyl-D-alanine + ATP -> H+ + UDP-N-acetyl-α-D-muramoyl-L-alanyl-γ-D-glutamyl-L-lysyl-D-alanyl-D-alanine + phosphate + ADP  (cytosol)
   Genes: bin_169_contig20_12678_14039_-

642. zinc D-Ala-D-Ala carboxypeptidase (3.4.17.14-RXN)
   UDP-N-acetyl-α-D-muramoyl-L-alanyl-γ-D-glutamyl-L-lysyl-D-alanyl-D-alanine + H2O -> UDP-N-acetyl-α-D-muramoyl-L-alanyl-γ-D-glutamyl-L-lysyl-D-alanine + D-alanine  (cytosol)
   Genes: (bin_169_contig22_362583_362777_-) or (bin_169_contig22_362218_362514_-)

643. D-alanine:oxygen oxidoreductase (deaminating) (RXN-8672)
   D-alanine + H2O + dioxygen -> pyruvate + ammonium + hydrogen peroxide  (cytosol)
   Genes: (bin_169_contig66_220642_220881_-) or (bin_169_contig66_220185_220676_-)

644. RXN-19546
   felinine -> 3-methyl-3-sulfanylbutan-1-ol + 2-aminoprop-2-enoate  (cytosol)

645. RXN-19583
   S-fenclorimyl-L-cysteine + H2O -> 6-chloro-2-phenyl-4-sulfanylpyrimidine + pyruvate + ammonium  (cytosol)
   Genes: (bin_169_contig43_36491_37402_-) or (bin_169_contig4_28000_28728_+) or (bin_169_contig3_5175_6194_+) or (bin_169_contig24_1_675_+) or (bin_169_contig4_28821_29033_+) or (bin_169_contig69_20340_21479_+)

646. RXN-19584
   S-fenclorimyl-L-cysteine -> 2-aminoprop-2-enoate + 6-chloro-2-phenyl-4-sulfanylpyrimidine  (cytosol)

647. NADPH2:quinone reductase (QOR-RXN)
   NADPH + 2 a quinone + H+ -> NADP+ + 2 a semiquinone  (cytosol)
   Genes: (bin_169_contig74_47755_47982_+) or (bin_169_contig60_67397_68380_-) or (bin_169_contig8_19510_20469_+) or (bin_169_contig74_46988_47755_+)

648. RXN2B4Q-49
   UDP-2-acetamido-2,3-dideoxy-3-{[(3R)-3-hydroxyhexadecanoyl]amino}-α-D-glucopyranose + H2O -> UDP-3-N-[(3R)-3-hydroxyhexanoyl]-α-3-amino-3-deoxy-D-glucosamine + acetate  (cytosol)
   Genes: bin_169_contig20_1216_2133_-

649. RXN2B4Q-50
   a (3R)-3-hydroxydodecanoyl-[acp] + UDP-3-N-[(3R)-3-hydroxyhexanoyl]-α-3-amino-3-deoxy-D-glucosamine -> UDP-2-N-[(3R)-3-hydroxydodecanoyl]-3-N-[(3R)-3-hydroxyhexanoyl]-α-3-amino-3-deoxy-D-glucosamine + a soluble [acyl-carrier protein] + H+  (cytosol)
   Genes: bin_169_contig46_24130_25155_-

650. RXN2B4Q-52
   lipid X (Brucella) + UDP-2-N-[(3R)-3-hydroxydodecanoyl]-3-N-[(3R)-3-hydroxyhexanoyl]-α-3-amino-3-deoxy-D-glucosamine -> dephospho-lipid IVA (Brucella) + UDP + H+  (cytosol)
   Genes: bin_169_contig46_21534_22682_-

651. RXN2B4Q-53
   dephospho-lipid IVA (Brucella) + ATP -> lipid IVA (Brucella) + ADP + H+  (cytosol)
   Genes: bin_169_contig72_32510_33511_+

652. RXN-19554
   S-(5-hydroxypentan-3-yl)-L-cysteine + H2O -> 3-sulfanylpentan-1-ol + pyruvate + ammonium  (cytosol)
   Genes: (bin_169_contig43_36491_37402_-) or (bin_169_contig4_28000_28728_+) or (bin_169_contig3_5175_6194_+) or (bin_169_contig24_1_675_+) or (bin_169_contig4_28821_29033_+) or (bin_169_contig69_20340_21479_+)

653. RXN-19553
   S-(5-hydroxypentan-3-yl)-L-cysteine -> 2-aminoprop-2-enoate + 3-sulfanylpentan-1-ol  (cytosol)

654. S-alkyl-L-cysteinase (S-ALKYLCYSTEINE-LYASE-RXN)
   an S-alkyl-L-cysteine + H2O -> an alkyl-thiol + pyruvate + ammonium  (cytosol)
   Genes: (bin_169_contig43_36491_37402_-) or (bin_169_contig4_28000_28728_+) or (bin_169_contig3_5175_6194_+) or (bin_169_contig24_1_675_+) or (bin_169_contig4_28821_29033_+) or (bin_169_contig69_20340_21479_+)

655. RXN-15577
   an S-alkyl-L-cysteine -> an alkyl-thiol + 2-aminoprop-2-enoate  (cytosol)

656. RXN-19560
   S-benzyl-L-cysteine + H2O -> benzyl thiol + pyruvate + ammonium  (cytosol)
   Genes: (bin_169_contig43_36491_37402_-) or (bin_169_contig4_28000_28728_+) or (bin_169_contig3_5175_6194_+) or (bin_169_contig24_1_675_+) or (bin_169_contig4_28821_29033_+) or (bin_169_contig69_20340_21479_+)

657. RXN-19559
   S-benzyl-L-cysteine -> 2-aminoprop-2-enoate + benzyl thiol  (cytosol)

658. p-aminobenzoate:hexaprenyldiphosphate heaxaprenyltransferase (RXN-14291)
   all-trans-hexaprenyl diphosphate + 4-aminobenzoate <-> 3-all trans-hexaprenyl-4-aminobenzoate + diphosphate  (cytosol)
   Genes: bin_169_contig60_56953_57819_+

659. phospho-N-acetylmuramoyl-pentapeptide-transferase (RXN-11028)
   UDP-N-acetyl-α-D-muramoyl-L-alanyl-γ-D-glutamyl-meso-2,6-diaminopimeloyl-D-alanyl-D-alanine + trans,octacis-decaprenyl phosphate -> Mur2Ac(oyl-L-Ala-γ-D-Glu-DAP-D-Ala-D-Ala)-PP-Dec + UMP  (cytosol)
   Genes: (bin_169_contig72_132229_132435_+) or (bin_169_contig20_11602_12684_-) or (bin_169_contig47_65945_66802_-) or (bin_169_contig72_132426_132803_+)

660. RXN-11029
   Mur2Ac(oyl-L-Ala-γ-D-Glu-DAP-D-Ala-D-Ala)-PP-Dec + UDP-N-acetyl-α-D-glucosamine <-> H+ + {β-D-GlcNAc-(1→4)-3-O-[L-Ala-γ-D-Glu-DAP-D-Ala-D-Ala]-Mur2Ac}-PP-Dec + UDP  (cytosol)
   Genes: bin_169_contig20_8014_9072_-

661. RXN-19550
   S-(1-hydroxyhexan-3-yl)-L-cysteine + H2O -> 3-sulfanylhexan-1-ol + pyruvate + ammonium  (cytosol)
   Genes: (bin_169_contig43_36491_37402_-) or (bin_169_contig4_28000_28728_+) or (bin_169_contig3_5175_6194_+) or (bin_169_contig24_1_675_+) or (bin_169_contig4_28821_29033_+) or (bin_169_contig69_20340_21479_+)

662. aminoacyl-tRNA hydrolase (AMINOCYL-TRNA-HYDROLASE-RXN)
   H2O + an N-modified aminoacyl-[tRNA] -> an uncharged tRNA + an N-modified amino acid + H+  (cytosol)
   Genes: (bin_169_contig69_61795_62502_+) or (bin_169_contig46_9319_9729_-)

663. RXN-19548
   S-(1-hydroxyhexan-3-yl)-L-cysteine -> 2-aminoprop-2-enoate + 3-sulfanylhexan-1-ol  (cytosol)

664. aminoacyl-tRNA hydrolase (RXN-16637)
   an L-cysteinyl-[tRNACys] + H2O <-> L-cysteine + a tRNACys + H+  (cytosol)
   Genes: (bin_169_contig69_61795_62502_+) or (bin_169_contig46_9319_9729_-)

665. cystathionine gamma-lyase (LCYSDESULF-RXN)
   L-cysteine + H2O -> pyruvate + hydrogen sulfide + ammonium  (cytosol)
   Genes: (bin_169_contig34_48739_49566_+) or (bin_169_contig43_36491_37402_-) or (bin_169_contig57_116692_117861_+) or (bin_169_contig3_5175_6194_+) or (bin_169_contig4_28000_28728_+) or (bin_169_contig6_97227_98387_+) or (bin_169_contig67_108210_109181_+) or (bin_169_contig24_1_675_+) or (bin_169_contig4_28821_29033_+) or (bin_169_contig44_3_287_+)

666. phosphopantothenate-cysteine ligase (P-PANTOCYSLIG-RXN)
   (R)-4'-phosphopantothenate + L-cysteine + CTP -> (R)-4'-phosphopantothenoyl-L-cysteine + diphosphate + CMP + H+  (cytosol)
   Genes: bin_169_contig6_47015_48121_-

667. N-[(R)-4'-Phosphopantothenoyl]-L-cysteine carboxy-lyase (P-PANTOCYSDECARB-RXN)
   H+ + (R)-4'-phosphopantothenoyl-L-cysteine <-> 4'-phosphopantetheine + CO2  (cytosol)
   Genes: bin_169_contig6_47015_48121_-

668. ATP:pantetheine-4'-phosphate adenylyltransferase (PANTEPADENYLYLTRAN-RXN)
   H+ + 4'-phosphopantetheine + ATP <-> 3'-dephospho-CoA + diphosphate  (cytosol)
   Genes: bin_169_contig6_50619_51104_-

669. RXN-22915
   (R)-4'-phosphopantothenoyl-cytidylate + L-cysteine -> (R)-4'-phosphopantothenoyl-L-cysteine + CMP + 2 H+  (cytosol)

670. RXN-19556
   S-(4-hydroxy-2-methylpentan-2-yl)-L-cysteine + H2O -> 4-methyl-4-sulfanylpentan-2-ol + pyruvate + ammonium  (cytosol)
   Genes: (bin_169_contig43_36491_37402_-) or (bin_169_contig4_28000_28728_+) or (bin_169_contig3_5175_6194_+) or (bin_169_contig24_1_675_+) or (bin_169_contig4_28821_29033_+) or (bin_169_contig69_20340_21479_+)

671. RXN-19555
   S-(4-hydroxy-2-methylpentan-2-yl)-L-cysteine -> 2-aminoprop-2-enoate + 4-methyl-4-sulfanylpentan-2-ol  (cytosol)

672. 3-methyladenine DNA glycosylase I (RXN0-5189)
   an N3-methyladenine in DNA + H2O -> a DNA containing an apurinic/apyrimidinic site + 3-methyladenine  (cytosol)
   Genes: bin_169_contig49_41001_41561_-

673. thermospermine synthase (RXN-11190)
   S-adenosyl 3-(methylsulfanyl)propylamine + spermidine -> S-methyl-5'-thioadenosine + thermospermine + H+  (cytosol)
   Genes: bin_169_contig46_76996_77889_+

674. L-cysteine-S-conjugate thiol-lyase (deaminating) (RXN-6763)
   an L-cysteine-S-conjugate + H2O -> a thiol + pyruvate + ammonium  (cytosol)
   Genes: (bin_169_contig43_36491_37402_-) or (bin_169_contig4_28000_28728_+) or (bin_169_contig3_5175_6194_+) or (bin_169_contig24_1_675_+) or (bin_169_contig4_28821_29033_+) or (bin_169_contig69_20340_21479_+)

675. quercetin 2,3-dioxygenase (QUERCETIN-23-DIOXYGENASE-RXN)
   quercetin + dioxygen -> 2-protocatechuoylphloroglucinolcarboxylate + carbon monoxide  (cytosol)
   Genes: bin_169_contig60_44540_45235_+

676. Beta-cystathionase (CYSTATHIONINE-BETA-LYASE-RXN)
   L-cystathionine + H2O -> L-homocysteine + pyruvate + ammonium  (cytosol)
   Genes: (bin_169_contig43_36491_37402_-) or (bin_169_contig4_28000_28728_+) or (bin_169_contig3_5175_6194_+) or (bin_169_contig24_1_675_+) or (bin_169_contig4_28821_29033_+) or (bin_169_contig69_20340_21479_+)

677. RXN-21538
   methylcob(III)alamin-[methionine synthase] + L-homocysteine -> cob(I)alamin-[methionine synthase] + L-methionine + H+  (cytosol)

678. RXN-21539
   a 5-methyltetrahydrofolate + cob(I)alamin-[methionine synthase] + H+ -> a tetrahydrofolate + methylcob(III)alamin-[methionine synthase]  (cytosol)

679. S-Adenosyl-L-methionine:L-homocysteine S-methyltransferase (HOMOCYSTEINE-S-METHYLTRANSFERASE-RXN)
   S-adenosyl-L-methionine + L-homocysteine -> L-methionine + S-adenosyl-L-homocysteine + H+  (cytosol)
   Genes: bin_169_contig57_26492_27430_+

680. L-Homocysteine hydrogen-sulfide-lyase (deaminating) (HOMOCYSTEINE-DESULFHYDRASE-RXN)
   H2O + L-homocysteine -> hydrogen sulfide + 2-oxobutanoate + ammonium  (cytosol)
   Genes: bin_169_contig43_36491_37402_-

681. Homocysteine Methyltransferase (MMUM-RXN)
   S-methyl-L-methionine + L-homocysteine -> H+ + 2 L-methionine  (cytosol)
   Genes: bin_169_contig57_26492_27430_+

682. L-homocysteine hydrogen-sulfide-lyase (RXN-15148)
   L-homocysteine -> hydrogen sulfide + (2Z)-2-aminobut-2-enoate + H+  (cytosol)

683. RXN0-1241
   S-adenosyl-L-methionine + a [ribosomal protein L3]-L-glutamine -> a [ribosomal protein L3]-N5-methyl-L-glutamine + S-adenosyl-L-homocysteine + H+  (cytosol)
   Genes: bin_169_contig67_49291_50313_-

684. RXN-19561
   S-ethyl-L-cysteine -> 2-aminoprop-2-enoate + ethanethiol  (cytosol)

685. RXN-15137
   L-selenocystathionine -> 2-aminoprop-2-enoate + seleno-L-homocysteine  (cytosol)

686. RXN-12730
   seleno-L-homocysteine + 5-methyltetrahydropteroyl tri-L-glutamate -> L-selenomethionine + tetrahydropteroyl tri-L-glutamate  (cytosol)
   Genes: (bin_169_contig69_65982_66143_+) or (bin_169_contig69_65116_65931_+) or (bin_169_contig47_26180_27208_-) or (bin_169_contig23_41148_42251_-) or (bin_169_contig47_24939_26132_-)

687. Selenocystathionine L-homocysteine-lyase (deaminating) (RXN-12729)
   L-selenocystathionine + H2O -> seleno-L-homocysteine + pyruvate + ammonium  (cytosol)
   Genes: (bin_169_contig43_36491_37402_-) or (bin_169_contig4_28000_28728_+) or (bin_169_contig3_5175_6194_+) or (bin_169_contig24_1_675_+) or (bin_169_contig4_28821_29033_+) or (bin_169_contig69_20340_21479_+)

688. RXN-19552
   S-(4-hydroxy-3-methylbutan-2-yl)-L-cysteine + H2O -> 2-methyl-3-sulfanylbutan-1-ol + pyruvate + ammonium  (cytosol)
   Genes: (bin_169_contig43_36491_37402_-) or (bin_169_contig4_28000_28728_+) or (bin_169_contig3_5175_6194_+) or (bin_169_contig24_1_675_+) or (bin_169_contig4_28821_29033_+) or (bin_169_contig69_20340_21479_+)

689. RXN-15635
   5,10-methylene-tetrahydromethanopterin + 3-methyl-2-oxobutanoate + H2O <-> 2-dehydropantoate + tetrahydromethanopterin  (cytosol)
   Genes: (bin_169_contig46_68420_69214_+) or (bin_169_contig22_299502_300302_+)

690. RXN-22913
   2-dehydropantoate + NADH + H+ -> (S)-pantoate + NAD+  (cytosol)
   Genes: (bin_169_contig23_14031_14951_+) or (bin_169_contig22_189623_190582_+) or (bin_169_contig58_65577_66488_+)

691. RXN-19551
   S-(4-hydroxy-3-methylbutan-2-yl)-L-cysteine -> 2-aminoprop-2-enoate + 2-methyl-3-sulfanylbutan-1-ol  (cytosol)

692. RXN-15733
   6-[1-hydroxyethyl]-7-methyl-7,8-dihydropterin + ATP <-> [1-(2-amino-7-methyl-4-oxo-7,8-dihydro-3H-pteridin-6-yl)]ethyl diphosphate + AMP + H+  (cytosol)
   Genes: bin_169_contig46_67852_68337_+

693. RXN-18212
   L-djenkolate + H2O -> S-(sulfanylmethyl)-L-cysteine + pyruvate + ammonium  (cytosol)
   Genes: (bin_169_contig43_36491_37402_-) or (bin_169_contig4_28000_28728_+) or (bin_169_contig3_5175_6194_+) or (bin_169_contig24_1_675_+) or (bin_169_contig4_28821_29033_+) or (bin_169_contig69_20340_21479_+)

694. RXN-19582
   L-djenkolate -> S-(sulfanylmethyl)-L-cysteine + 2-aminoprop-2-enoate  (cytosol)

695. 2',3'-cyclic-nucleotide 3'-phosphodiesterase (RXN-12059)
   cytidine 2',3'-cyclic monophosphate + H2O -> H+ + cytidine 2'-monophosphate  (cytosol)
   Genes: bin_169_contig46_63537_63992_+

696. RXN-19558
   S-(4-oxo-2-methylpentan-2-yl)-L-cysteine + H2O -> 4-methyl-4-sulfanylpentan-2-one + pyruvate + ammonium  (cytosol)
   Genes: (bin_169_contig43_36491_37402_-) or (bin_169_contig4_28000_28728_+) or (bin_169_contig3_5175_6194_+) or (bin_169_contig24_1_675_+) or (bin_169_contig4_28821_29033_+) or (bin_169_contig69_20340_21479_+)

697. 2',3'-cyclic-nucleotide 3'-phosphodiesterase (RXN-12057)
   adenosine 2',3'-cyclic monophosphate + H2O -> H+ + adenosine 2'-monophosphate  (cytosol)
   Genes: bin_169_contig46_63537_63992_+

698. RXN-19557
   S-(4-oxo-2-methylpentan-2-yl)-L-cysteine -> 2-aminoprop-2-enoate + 4-methyl-4-sulfanylpentan-2-one  (cytosol)

699. 2',3'-cyclic-nucleotide 3'-phosphodiesterase (3.1.4.37-RXN)
   a ribonucleoside 2',3'-cyclic phosphate + H2O -> a ribonucleoside 2'-phosphate + H+  (cytosol)
   Genes: bin_169_contig46_63537_63992_+

700. PSUI (TRNA-PSEUDOURIDINE-SYNTHASE-I-RXN)
   a uridine38-40 in tRNA -> a pseudouridine38-40 in tRNA  (cytosol)
   Genes: bin_169_contig67_32575_33381_-

701. 2',3'-cyclic-nucleotide 3'-phosphodiesterase (RXN-12058)
   guanosine 2',3'-cyclic monophosphate + H2O -> H+ + guanosine 2'-monophosphate  (cytosol)
   Genes: bin_169_contig46_63537_63992_+

702. 2',3'-cyclic-nucleotide 3'-phosphodiesterase (RXN-12060)
   uridine 2'3'-cyclic monophosphate + H2O -> H+ + uridine 2'-monophosphate  (cytosol)
   Genes: bin_169_contig46_63537_63992_+

703. RXN-20556
   sn-glycero-3-phospho-N-(arachidonoyl)ethanolamine + H2O -> anandamide + sn-glycerol 3-phosphate + H+  (cytosol)
   Genes: bin_169_contig60_40749_41378_+

704. Glycerophosphodiester phosphodiesterase (Glycerophosphoglycerol) (RXN-14073)
   glycerophosphoglycerol + H2O -> glycerol + sn-glycerol 3-phosphate + H+  (cytosol)
   Genes: bin_169_contig60_40749_41378_+

705. RXN-20557
   an sn-glycero-3-phospho-N-(acyl)ethanolamine + H2O -> an N-acylethanolamine + sn-glycerol 3-phosphate + H+  (cytosol)
   Genes: bin_169_contig60_40749_41378_+

706. Glycerophosphodiester phosphodiesterase (Glycerophosphoserine) (RXN-14136)
   glycerophosphoserine + H2O -> sn-glycerol 3-phosphate + L-serine + H+  (cytosol)
   Genes: bin_169_contig60_40749_41378_+

707. glycerophosphorylethanolamine phosphodiesterase (RXN-14160)
   sn-glycero-3-phosphoethanolamine + H2O -> sn-glycerol 3-phosphate + ethanolamine + H+  (cytosol)
   Genes: bin_169_contig60_40749_41378_+

708. purine nucleosidase (PURINE-NUCLEOSIDASE-RXN)
   H2O + a purine ribonucleoside -> D-ribofuranose + a purine base  (cytosol)
   Genes: (bin_169_contig46_48165_48863_+) or (bin_169_contig48_80082_80750_+)

709. RXN-14882
   aldehydo-D-ribose <-> D-ribofuranose  (cytosol)

710. glycerophosphoinositol glycerophosphodiesterase (3.1.4.44-RXN)
   sn-glycero-3-phospho-1-inositol + H2O -> H+ + myo-inositol + sn-glycerol 3-phosphate  (cytosol)
   Genes: bin_169_contig60_40749_41378_+

711. purine nucleosidase (RXN0-363)
   xanthosine + H2O -> D-ribofuranose + xanthine  (cytosol)
   Genes: (bin_169_contig46_48165_48863_+) or (bin_169_contig48_80082_80750_+)

712. 16S rRNA (cytosine967-C5)-methyltransferase (RXN-11591)
   S-adenosyl-L-methionine + a cytosine967 in 16S rRNA -> a 5-methylcytosine967 in 16S rRNA + S-adenosyl-L-homocysteine + H+  (cytosol)
   Genes: bin_169_contig48_8612_9907_+

713. TRANS-RXN0-573
   ATP [cytosol] + a glycerophosphodiester [extracellular] + H2O [cytosol] -> ADP [cytosol] + a glycerophosphodiester [cytosol] + phosphate [cytosol] + H+ [cytosol]
   Genes: (bin_169_contig22_99583_100686_-) or (bin_169_contig60_39565_40638_+)

714. sn-Glycerol ABC transport (ABC-34-RXN)
   ATP [cytosol] + sn-glycerol 3-phosphate [extracellular] + H2O [cytosol] -> ADP [cytosol] + phosphate [cytosol] + sn-glycerol 3-phosphate [cytosol] + H+ [cytosol]
   Genes: (bin_169_contig22_99583_100686_-) or (bin_169_contig60_39565_40638_+)

715. 16S rRNA (guanine966-N2)-methyltransferase (RXN0-6515)
   S-adenosyl-L-methionine + a guanine966 in 16S rRNA -> S-adenosyl-L-homocysteine + an N2-methylguanine966 in 16S rRNA + H+  (cytosol)
   Genes: bin_169_contig60_25205_25804_-

716. cadmium transport out via ABC system (3.6.3.3-RXN)
   Cd2+ [cytosol] + ATP [cytosol] + H2O [cytosol] -> Cd2+ [extracellular] + ADP [cytosol] + phosphate [cytosol] + H+ [cytosol]
   Genes: bin_169_contig60_21329_23713_-

717. Zinc (Zn+2) ABC transporter (RXN0-5205)
   Zn2+ [cytosol] + ATP [cytosol] + H2O [cytosol] -> Zn2+ [extracellular] + ADP [cytosol] + phosphate [cytosol] + H+ [cytosol]
   Genes: bin_169_contig60_21329_23713_-

718. N-acyl-D-glucosamine-6-phosphate 2-epimerase (5.1.3.9-RXN)
   an N-acyl-D-glucosamine 6-phosphate <-> an N-acyl-α-D-mannosamine 6-phosphate  (cytosol)
   Genes: bin_169_contig66_85110_85799_+

719. RXN-17900
   phosphoribulosylformimino-AICAR-phosphate + ammonia -> D-erythro-1-(imidazol-4-yl)-glycerol 3-phosphate + 5-amino-1-(5-phospho-D-ribosyl)imidazole-4-carboxamide + H2O  (cytosol)

720. RXN-22711
   chorismate + ammonia + H+ -> (2S)-2-amino-4-deoxy-chorismate + H2O  (cytosol)

721. RXN-22729
   (2S)-2-amino-4-deoxy-chorismate -> anthranilate + pyruvate + H+  (cytosol)

722. RXN-22439
   (2S)-2-amino-4-deoxy-chorismate + ammonia -> 4-amino-4-deoxychorismate + ammonia  (cytosol)

723. 3.4.21.92-RXN (3.4.21.26-RXN)
   a protein + H2O -> 2 a peptide + 2 H+  (cytosol)
   Genes: bin_169_contig66_70516_70947_+

724. NADPH:NAD+ oxidoreductase (B-specific) (PYRNUTRANSHYDROGEN-RXN)
   NAD+ + NADPH <-> NADH + NADP+  (cytosol)
   Genes: (bin_169_contig19_28561_30093_-) or (bin_169_contig6_112016_113416_-) or (bin_169_contig19_27161_28549_-)

725. Taurine-ABC transport (ABC-64-RXN)
   taurine [extracellular] + ATP [cytosol] + H2O [cytosol] -> taurine [cytosol] + ADP [cytosol] + phosphate [cytosol] + H+ [cytosol]
   Genes: bin_169_contig48_43064_43333_-

726. RXN-18446
   ATP + 3-methylbutanoate + CoA -> diphosphate + AMP + 3-methylbutanoyl-CoA  (cytosol)
   Genes: (bin_169_contig60_100839_101720_-) or (bin_169_contig60_99764_100900_-)

727. isovaleryl-CoA dehydrogenase (RXN0-2301)
   3-methylbutanoyl-CoA + an oxidized electron-transfer flavoprotein + H+ -> 3-methylcrotonyl-CoA + a reduced electron-transfer flavoprotein  (cytosol)
   Genes: bin_169_contig64_10447_12075_-

728. RXN-18447
   ATP + isobutanoate + CoA -> diphosphate + AMP + isobutanoyl-CoA  (cytosol)
   Genes: (bin_169_contig60_100839_101720_-) or (bin_169_contig60_99764_100900_-)

729. 2-methylpropanoyl-CoA:enzyme-6-N-(dihydrolipoyl)lysine S-(2-methylpropanoyl)transferase (2.3.1.168-RXN)
   isobutanoyl-CoA + an [apo BCAA dehydrogenase E2 protein] N6-dihydrolipoyl-L-lysine <-> an [apo BCAA dehydrogenase E2 protein] N6-S-[2-methylpropanoyl]dihydrolipoyl-L-lysine + CoA  (cytosol)

730. 2-keto-isovalerate dehydrogenase (lipoamide) (1.2.4.4-RXN)
   3-methyl-2-oxobutanoate + a [BCAA dehydrogenase E2 protein] N6-lipoyl-L-lysine + H+ <-> an [apo BCAA dehydrogenase E2 protein] N6-S-[2-methylpropanoyl]dihydrolipoyl-L-lysine + CO2  (cytosol)

731. RXN-13671
   isobutanal + CoA + NAD+ <-> isobutanoyl-CoA + NADH + H+  (cytosol)
   Genes: bin_169_contig70_28158_30836_-

732. peptidoglycan L,D-transpeptidase (RXN-11349)
   a nascent peptidoglycan (E. faecium, tetrapeptide) + a peptidoglycan internal segment (E. faecium, tetrapeptide) + H+ -> a peptidoglycan tetramer with an L,D cross-link (Enterococcus faecium) + D-alanine  (cytosol)
   Genes: (bin_169_contig55_2733_3815_+) or (bin_169_contig72_45062_46921_+) or (bin_169_contig73_41887_42924_+) or (bin_169_contig7_35924_37828_+)

733. RXN-18448
   ATP + 2-methylbutanoate + CoA -> diphosphate + AMP + (2S)-2-methylbutanoyl-CoA  (cytosol)
   Genes: (bin_169_contig60_100839_101720_-) or (bin_169_contig60_99764_100900_-)

734. cysteine-type carboxypeptidase (3.4.18.1-RXN)
   a cathepsin X substrate + H2O -> a peptide + an L-amino acid  (cytosol)
   Genes: (bin_169_contig55_2733_3815_+) or (bin_169_contig72_45062_46921_+) or (bin_169_contig73_41887_42924_+)

735. 1-Pyrroline-4-hydroxy-2-carboxylate aminohydrolase (decyclizing) (3.5.4.22-RXN)
   H+ + H2O + 1-pyrroline-4-hydroxy-2-carboxylate <-> ammonium + 2,5-dioxopentanoate  (cytosol)
   Genes: bin_169_contig66_31243_32211_-

736. RXN-22244
   UDP-N-acetyl-α-D-glucosamine + a (3R)-3-hydroxy-13-methyltetradecanoyl-[acp] -> UDP-3-O-[(3R)-3-hydroxy-13-methyltetradecanoyl]-N-acetyl-α-D-glucosamine + a soluble [acyl-carrier protein]  (cytosol)
   Genes: bin_169_contig46_22686_23474_-

737. RXN-22242
   UDP-3-O-[(3R)-3-hydroxy-13-methyltetradecanoyl]-N-acetyl-α-D-glucosamine + H2O -> UDP-3-O-[(3R)-3-hydroxy-13-methyltetradecanoyl]-α-D-glucosamine + acetate  (cytosol)
   Genes: bin_169_contig20_1216_2133_-

738. RXN-22241
   a (3R)-3-hydroxy-15-methylhexanoyl-[acp] + UDP-3-O-[(3R)-3-hydroxy-13-methyltetradecanoyl]-α-D-glucosamine -> UDP-2-N-[(3R)-3-hydroxy-15-methylhexadecanoyl]-3-O-[(3R)-3-hydroxy-13-methyltetradecanoyl]-α-D-glucosamine + a soluble [acyl-carrier protein] + H+  (cytosol)
   Genes: bin_169_contig46_24130_25155_-

739. RXN-22237
   lipid X (P. gingivalis) + UDP-2-N-[(3R)-3-hydroxy-15-methylhexadecanoyl]-3-O-[(3R)-3-hydroxy-13-methyltetradecanoyl]-α-D-glucosamine -> lipid A disaccharide (P. gingivalis) + UDP + H+  (cytosol)
   Genes: bin_169_contig46_21534_22682_-

740. RXN-22238
   lipid A disaccharide (P. gingivalis) + ATP -> lipid IVA (P. gingivalis) + ADP + H+  (cytosol)
   Genes: bin_169_contig72_32510_33511_+

741. RXN-18777
   a (1→4)-α-D-glucan -> a GlgE-glycogen  (cytosol)
   Genes: (bin_169_contig22_231394_232554_+) or (bin_169_contig60_10055_12163_+) or (bin_169_contig22_232464_233177_+)

742. 1,4-alpha-glucan branching enzyme (RXN-7669)
   a glucosylated glycogenin <-> a glycogen  (cytosol)
   Genes: (bin_169_contig22_231394_232554_+) or (bin_169_contig60_10055_12163_+) or (bin_169_contig22_232464_233177_+)

743. RXN-14371
   a (1→4)-α-D-glucan -> a (1,6)-α-D-glucosyl-(1,4)-α-glucan  (cytosol)
   Genes: (bin_169_contig22_231394_232554_+) or (bin_169_contig60_10055_12163_+) or (bin_169_contig22_232464_233177_+)

744. RXN-22246
   (3R)-3-hydroxyhexadecanoyl-[acp] + UDP-N-acetyl-α-D-glucosamine -> UDP-3-O-[(3R)-3-hydroxyhexanoyl]-N-acetyl-α-D-glucosamine + a soluble [acyl-carrier protein]  (cytosol)
   Genes: bin_169_contig46_22686_23474_-

745. RXN-22247
   UDP-3-O-[(3R)-3-hydroxyhexanoyl]-N-acetyl-α-D-glucosamine + H2O -> UDP-3-O-[(3R)-3-hydroxy-hexadecanoyl]-α-D-glucosamine + acetate  (cytosol)
   Genes: bin_169_contig20_1216_2133_-

746. RXNI-27
   a (3R)-3-hydroxyoctadecanoyl-[acp] + UDP-3-O-[(3R)-3-hydroxy-hexadecanoyl]-α-D-glucosamine -> UDP-2-N-[(3R)-3-hydroxyoctadecanoyl]-3-O-[(3R)-3-hydroxyhexadecanoyl]-α-D-glucosamine + a soluble [acyl-carrier protein] + H+  (cytosol)
   Genes: bin_169_contig46_24130_25155_-

747. RXN2DNV-2
   lipid X (H. pylori) + UDP-2-N-[(3R)-3-hydroxyoctadecanoyl]-3-O-[(3R)-3-hydroxyhexadecanoyl]-α-D-glucosamine -> lipid A disaccharide (H. pylori) + UDP + H+  (cytosol)
   Genes: bin_169_contig46_21534_22682_-

748. RXN2DNV-3
   lipid A disaccharide (H. pylori) + ATP -> lipid IVA (H. pylori) + ADP + H+  (cytosol)
   Genes: bin_169_contig72_32510_33511_+

749. RXN-22245
   a (3R)-3-hydroxy-15-methylhexanoyl-[acp] + UDP-3-O-[(3R)-3-hydroxy-hexadecanoyl]-α-D-glucosamine -> UDP-2-N-[(3R)-3-hydroxy-16-methylhexadecanoyl]-3-O-[(3R)-3-hydroxyhexadecanoyl]-α-D-glucosamine + a soluble [acyl-carrier protein] + H+  (cytosol)
   Genes: bin_169_contig46_24130_25155_-

750. RXN-20789
   UDP-N-acetyl-α-D-glucosamine + a (3R)-3-hydroxydecanoyl-[acp] -> UDP-3-O-[(3R)-3-hydroxydecanoyl]-N-acetyl-α-D-glucosamine + a soluble [acyl-carrier protein]  (cytosol)
   Genes: bin_169_contig46_22686_23474_-

751. RXN-20788
   UDP-3-O-[(3R)-3-hydroxydecanoyl]-N-acetyl-α-D-glucosamine + H2O -> UDP-3-O-[(3R)-3-hydroxydecanoyl]-α-D-glucosamine + acetate  (cytosol)
   Genes: bin_169_contig20_1216_2133_-

752. RXN-20787
   a (3R)-3-hydroxydodecanoyl-[acp] + UDP-3-O-[(3R)-3-hydroxydecanoyl]-α-D-glucosamine -> UDP-2-N-[(3R)-3-hydroxydodecanoyl]-3-O-[(3R)-3-hydroxydecanoyl]-α-D-glucosamine + a soluble [acyl-carrier protein] + H+  (cytosol)
   Genes: bin_169_contig46_24130_25155_-

753. RXN-20785
   lipid X (P. putida) + UDP-2-N-[(3R)-3-hydroxydodecanoyl]-3-O-[(3R)-3-hydroxydecanoyl]-α-D-glucosamine -> lipid A disaccharide (P. putida) + UDP + H+  (cytosol)
   Genes: bin_169_contig46_21534_22682_-

754. RXN-20784
   lipid A disaccharide (P. putida) + ATP -> lipid IVA (P. putida) + ADP + H+  (cytosol)
   Genes: bin_169_contig72_32510_33511_+

755. (1->4)-alpha-D-glucan:(1->4)-alpha-D-glucan 6-alpha-D-[(1->4)-alpha-D-glucano]-transferase (RXN-7710)
   a (1→4)-α-D-glucan -> starch  (cytosol)
   Genes: (bin_169_contig22_231394_232554_+) or (bin_169_contig60_10055_12163_+) or (bin_169_contig22_232464_233177_+)

756. RXN-14372
   α-amylose -> amylopectin  (cytosol)
   Genes: (bin_169_contig22_231394_232554_+) or (bin_169_contig60_10055_12163_+) or (bin_169_contig22_232464_233177_+)

757. 23S rRNA pseudouridine2604 synthase (RXN-11835)
   a uridine2604 in 23S rRNA -> a pseudouridine2604 in 23S rRNA  (cytosol)
   Genes: bin_169_contig22_93766_94647_-

758. RXN-19609
   2,2-dichloroacetate + H2O -> glyoxylate + 2 chloride + 2 H+  (cytosol)
   Genes: (bin_169_contig74_47979_48593_+) or (bin_169_contig48_214932_215426_-) or (bin_169_contig54_18096_18707_-) or (bin_169_contig67_14885_15526_-) or (bin_169_contig8_26323_26523_+) or (bin_169_contig12_16015_16989_-) or (bin_169_contig61_6978_7376_+) or (bin_169_contig60_89724_90407_+) or (bin_169_contig8_25916_26326_+) or (bin_169_contig53_232854_233474_+)

759. 16S PsiI516 synthase (RXN-11833)
   a uridine516 in 16S rRNA <-> a 16S rRNA pseudouridine516  (cytosol)
   Genes: (bin_169_contig50_6459_6938_-) or (bin_169_contig50_6217_6534_-) or (bin_169_contig22_93766_94647_-)

760. N-ethylglycine:oxygen oxidoreductase (deaminating) (RXN-8674)
   N-ethylglycine + H2O + dioxygen + H+ -> glyoxylate + ethylamine + hydrogen peroxide  (cytosol)
   Genes: (bin_169_contig66_220642_220881_-) or (bin_169_contig66_220185_220676_-)

761. RXN-7919
   S-(2-hydroxyacyl)glutathione + H2O -> glutathione + a 2-hydroxy carboxylate + H+  (cytosol)
   Genes: (bin_169_contig5_8201_8956_-) or (bin_169_contig72_47982_48326_+) or (bin_169_contig72_47698_47859_+)

762. UDP-glucosyltransferase (PHENOL-BETA-GLUCOSYLTRANSFERASE-RXN)
   UDP-α-D-glucose + a phenol -> UDP + an aryl β-D-glucoside + H+  (cytosol)
   Genes: (bin_169_contig59_119146_120585_+) or (bin_169_contig6_53241_55190_-)

763. RXN-13329
   H+ + 2-iminoacetate + H2O -> glyoxylate + ammonium  (cytosol)

764. sarcosine:oxygen oxidoreductase (deaminating) (RXN-8673)
   sarcosine + H2O + dioxygen -> glyoxylate + methylamine + hydrogen peroxide  (cytosol)
   Genes: (bin_169_contig66_220642_220881_-) or (bin_169_contig66_220185_220676_-)

765. 2,5-Dihydro-5-oxofuran-2-acetate lyase (decyclizing) (MUCONATE-CYCLOISOMERASE-RXN)
   (+)-muconolactone <-> H+ + cis,cis-muconate  (cytosol)
   Genes: (bin_169_contig48_206120_207085_-) or (bin_169_contig62_26309_27295_-)

766. RNA*DNA hybrid ribonucleotidohydrolase (3.1.26.4-RXN)
   a RNA-DNA hybrid + H2O -> DNA + a nucleoside 5'-monophosphate  (cytosol)
   Genes: (bin_169_contig5_10237_10968_+) or (bin_169_contig46_20915_21541_-)

767. D-aminopeptidase (3.4.11.19-RXN)
   a peptide with an N-terminal D-amino acid + H2O -> a D-amino acid + a peptide  (cytosol)
   Genes: bin_169_contig48_199740_200786_-

768. 4-oxalomesaconate keto---enol-isomerase (RXN-9983)
   (1E)-4-oxobut-1-ene-1,2,4-tricarboxylate <-> (1E,3E)-4-hydroxybuta-1,3-diene-1,2,4-tricarboxylate  (cytosol)
   Genes: bin_169_contig22_63222_64292_+

769. rxn03050 (RXN-2463)
   2-hydroxy-4-oxobutane-1,2,4-tricarboxylate <-> (1E,3E)-4-hydroxybuta-1,3-diene-1,2,4-tricarboxylate + H2O  (cytosol)
   Genes: bin_169_contig22_61769_62506_+

770. Methylcatechol 2,3-dioxygenase (CATECHOL-2-3-DIOXYGENASE-RXN)
   3-methylcatechol + dioxygen -> (2Z,4E)-2-hydroxy-6-oxohepta-2,4-dienoate + H+  (cytosol)
   Genes: bin_169_contig22_57810_58790_-

771. 2,3-dihydroxybenzenesulfonate 2,3-dioxygenase (RXN-13704)
   3-sulfocatechol + dioxygen + H2O -> (2Z,4E)-2-hydroxyhexa-2,4-dienedioate + sulfite + 3 H+  (cytosol)
   Genes: bin_169_contig22_57810_58790_-

772. RXN-12354
   (2Z,4E)-2-hydroxyhexa-2,4-dienedioate -> 4-oxalocrotonate  (cytosol)

773. MJ0883 (gene name) (RXN-12458)
   S-adenosyl-L-methionine + a guanine37 in tRNA -> an N1-methylguanine37 in tRNA + S-adenosyl-L-homocysteine + H+  (cytosol)
   Genes: bin_169_contig17_39836_40600_+

774. RXN-14517
   S-adenosyl-L-methionine + guanine37 in tRNAPhe -> an N1-methylguanine37 in tRNAPhe + S-adenosyl-L-homocysteine + H+  (cytosol)
   Genes: bin_169_contig17_39836_40600_+

775. RXN-11219
   4-methylcatechol + dioxygen -> (2Z,4E)-2-hydroxy-5-methyl-6-oxohexa-2,4-dienoate + H+  (cytosol)
   Genes: bin_169_contig22_57810_58790_-

776. RXN0-6998
   S-adenosyl-L-methionine + adenine2030 in 23S rRNA -> an N6-methyladenine2030 in 23S rRNA + S-adenosyl-L-homocysteine + H+  (cytosol)
   Genes: (bin_169_contig48_142554_143078_+) or (bin_169_contig48_142237_142386_+)

777. 3-cyanopyridine hydratase (R313-RXN)
   3-cyanopyridine + H2O -> nicotinamide  (cytosol)
   Genes: (bin_169_contig66_138286_138588_+) or (bin_169_contig66_137689_138252_+)

778. 16S rRNA (guanine1516-N2)-methyltransferase (RXN0-6731)
   S-adenosyl-L-methionine + a guanine1516 in 16S rRNA -> an N2-methylguanine1516 in 16S rRNA + S-adenosyl-L-homocysteine + H+  (cytosol)
   Genes: (bin_169_contig48_139217_139423_-) or (bin_169_contig48_139417_139965_-)

779. 3-cyanopyridine hydratase (NITRILE-HYDRATASE-RXN)
   an aliphatic nitrile + H2O -> a primary aliphatic amide  (cytosol)
   Genes: (bin_169_contig66_138286_138588_+) or (bin_169_contig66_137689_138252_+)

780. RXN-22497
   2-amino-2'-deoxy-N6-[(2S)-succino]adenylate -> dZMP + fumarate  (cytosol)
   Genes: bin_169_contig59_45749_47119_-

781. RXN-22498
   ATP + dZMP -> ADP + dZDP  (cytosol)
   Genes: bin_169_contig6_31813_32436_-

782. Inosine ribohydrolase (INOSINE-NUCLEOSIDASE-RXN)
   inosine + H2O -> D-ribofuranose + hypoxanthine  (cytosol)

783. RXN-8751
   hypoxanthine + H2O + NAD+ <-> 6,8-dihydroxypurine + NADH + H+  (cytosol)
   Genes: (bin_169_contig22_22017_23528_+) or (bin_169_contig22_20885_22009_+) or (bin_169_contig22_20440_20895_+) or (bin_169_contig22_19454_20428_+)

784. RXN-8752
   6,8-dihydroxypurine + H2O + NAD+ -> urate + NADH + H+  (cytosol)
   Genes: (bin_169_contig22_22017_23528_+) or (bin_169_contig22_20885_22009_+) or (bin_169_contig22_20440_20895_+) or (bin_169_contig22_19454_20428_+)

785. RXN-14726
   n-butyronitrile + H2O -> butyramide  (cytosol)
   Genes: (bin_169_contig66_138286_138588_+) or (bin_169_contig66_137689_138252_+)

786. 2-methyl-3-oxopropanoate:NAD+ 3-oxidoreductase (CoA-propanoylating) (1.2.1.27-RXN)
   methylmalonate semialdehyde + CoA + NAD+ + H2O <-> propanoyl-CoA + hydrogencarbonate + NADH + H+  (cytosol)
   Genes: bin_169_contig48_111027_112532_-

787. carbamoyl-phosphate synthase (ammonia) (RXN-22735)
   2 ATP + hydrogencarbonate + ammonia -> 2 ADP + phosphate + carbamoyl phosphate + H+  (cytosol)
   Genes: (bin_169_contig20_54339_55601_-) or (bin_169_contig20_52378_54366_-)

788. RXN-17753
   carbamoyl phosphate -> cyanate + phosphate + H+  (cytosol)

789. RXN-16909
   hydrogencarbonate + ATP -> carboxyphosphate + ADP  (cytosol)

790. RXN-16910
   carboxyphosphate + ammonium -> carbamate + phosphate + 2 H+  (cytosol)